panAcidaminococcus_intestini (opencobra/cobratoolbox): Histidine metabolism
Organism: Acidaminococcus intestini RyC-MR95
16 reactions and 16 genes.

1. ATP phosphoribosyltransferase, EC 2.4.2.17
   ATP + 5-Phospho-alpha-D-ribose 1-diphosphate -> Diphosphate + 1-(5-Phosphoribosyl)-ATP  (cytosol)
   Genes: 568816.8.peg.872

2. phosphoribosyl-ATP pyrophosphatase, EC 3.6.1.31
   H2O + 1-(5-Phosphoribosyl)-ATP -> H+ + Diphosphate + 1-(5-Phosphoribosyl)-AMP  (cytosol)
   Genes: 568816.8.peg.880

3. phosphoribosyl-AMP cyclohydrolase, EC 3.5.4.19
   H2O + 1-(5-Phosphoribosyl)-AMP -> 1-(5-Phosphoribosyl)-5-[(5-phosphoribosylamino)methylideneamino]imidazole-4-carboxamide  (cytosol)
   Genes: 568816.8.peg.880

4. 1-(5-phosphoribosyl)-5-[(5-phosphoribosylamino)methylideneamino)imidazole-4-carboxamide isomerase, EC 5.3.1.16
   1-(5-Phosphoribosyl)-5-[(5-phosphoribosylamino)methylideneamino]imidazole-4-carboxamide <-> 5-[(5-phospho-1-deoxyribulos-1-ylamino)methylideneamino]-1-(5-phosphoribosyl)imidazole-4-carboxamide  (cytosol)
   Genes: 568816.8.peg.878

5. Imidazole-glycerol-3-phosphate synthase, EC 2.4.2.-, 4.1.3.-, 4.3.2.
   L-glutamine + 5-[(5-phospho-1-deoxyribulos-1-ylamino)methylideneamino]-1-(5-phosphoribosyl)imidazole-4-carboxamide -> 5-Amino-1-(5-Phospho-D-ribosyl)imidazole-4-carboxamide + D-erythro-1-(Imidazol-4-yl)glycerol 3-phosphate + L-glutamate + H+  (cytosol)
   Genes: 568816.8.peg.1434 or 568816.8.peg.1708 or 568816.8.peg.877

6. imidazoleglycerol-phosphate dehydratase, EC 4.2.1.19
   D-erythro-1-(Imidazol-4-yl)glycerol 3-phosphate -> H2O + 3-(Imidazol-4-yl)-2-oxopropyl phosphate  (cytosol)
   Genes: 568816.8.peg.875 and 568816.8.peg.876

7. Histidinol-phosphate aminotransferase (EC 2.6.1.9)
   2-Oxoglutarate + L-Histidinol phosphate <-> L-glutamate + 3-(Imidazol-4-yl)-2-oxopropyl phosphate  (cytosol)
   Genes: 568816.8.peg.874

8. histidinol-phosphatase, EC 3.1.3.15
   H2O + L-Histidinol phosphate -> L-Histidinol + phosphate  (cytosol)
   Genes: 568816.8.peg.2269

9. histidinol dehydrogenase, EC 1.1.1.23
   H2O + L-Histidinol + 2 NAD+ -> 3 H+ + L-histidine + 2 NADH  (cytosol)
   Genes: 568816.8.peg.873

10. Histidase
   L-histidine -> Ammonium + Urocanate  (cytosol)
   Genes: 568816.8.peg.288 or 568816.8.peg.285

11. Urocanase, EC 4.2.1.49
   H2O + Urocanate -> 4-Imidazolone-5-propanoate  (cytosol)
   Genes: 568816.8.peg.289

12. Imidazolonepropionase, EC 3.5.2, 3.5.2.7
   4-Imidazolone-5-propanoate + H2O -> N-Formimidoyl-L-glutamate + H+  (cytosol)
   Genes: 568816.8.peg.290

13. Glutamate Formimidoyltransferase, EC 2.1.2.5, 4.3.1.4
   N-Formimidoyl-L-glutamate + H+ + 5,6,7,8-Tetrahydrofolate -> 5-Formiminotetrahydrofolate + L-glutamate  (cytosol)

14. L-histidinol:NAD+ oxidoreductase
   L-Histidinol + NAD+ <-> H+ + L-Histidinal + NADH  (cytosol)
   Genes: 568816.8.peg.873

15. L-histidinal:NAD+ oxidoreductase
   H2O + L-Histidinal + NAD+ -> 2 H+ + L-histidine + NADH  (cytosol)
   Genes: 568816.8.peg.873

16. Imidazole Acetaldeyde Dehydrogenase, EC 1.2.1.3
   H2O + imidazole-4-acetaldehyde + NAD+ -> 2 H+ + imidazol-4-ylacetate + NADH  (cytosol)
   Genes: 568816.8.peg.2333

Genes: 568816.8.peg.872, 568816.8.peg.288, 568816.8.peg.285, 568816.8.peg.873, 568816.8.peg.2269, 568816.8.peg.874, 568816.8.peg.1434, 568816.8.peg.1708, 568816.8.peg.877, 568816.8.peg.875, 568816.8.peg.876, 568816.8.peg.2333, 568816.8.peg.290, 568816.8.peg.880, 568816.8.peg.878, 568816.8.peg.289